Amino Acid Metabolism in an organism or community that the file does not name
Subsystem of 240612_draft_model (AzizBenA/iABA974_SoF1_GEM), a genome-scale metabolic model of an organism or community that the file does not name. It holds 6 reactions and 4 genes.
The model file names no subsystems; reactions are grouped by the subsystem or pathway that their identifiers have in BiGG, VMH, KEGG or MetaCyc, so a group may be only a fragment of its pathway.

1. Acetolactate synthase (ACLS_b), EC 2.2.1.6
   (S)-2-Acetolactate + Thiamine diphosphate <-> Hydroxy ethyl Thiamin diphosphate + Pyruvate  (cytosol)
   Genes: AAFOLC_07030

2. Homocitrate synthase (HCITS)
   Acetyl-CoA + 2-Oxoglutarate + H2O + 2 H+ -> Coenzyme A + 2 Hydroxybutane 1 2 4 tricarboxylate C7H7O7  (cytosol)
   Genes: AAFOLC_06685
   MetaNetX MNXR100572

3. L-Aspartate 2-oxoglutarate aminotransferase (LASP2OA)
   L-Arogenate + Oxaloacetate <-> L-Aspartate + Prephenate + H+  (cytosol)

4. Phospho-threonine phosphatase (PTHRP)
   H2O + L-Threonine O-3-phosphate <-> Phosphate + L-Threonine  (cytosol)

5. PUTA3, EC 1.2.1.88, 1.5.1.12
   L-Glutamate 5-semialdehyde + H2O + Nicotinamide adenine dinucleotide -> L-Glutamate + 2 H+ + Nicotinamide adenine dinucleotide - reduced  (cytosol)
   Genes: AAFOLC_16295
   Rhea 30235, 30236; KEGG R00245; MetaNetX MNXR103352

6. Ornithine transacetylase (ORNTAC), EC 2.3.1.35
   N2-Acetyl-L-ornithine + L-Glutamate <-> N-Acetyl-L-glutamate + Ornithine  (cytosol)
   Genes: AAFOLC_20205
   Rhea 15349, 15350; KEGG R02282; MetaNetX MNXR102221

Genes: AAFOLC_07030, AAFOLC_06685, AAFOLC_20205, AAFOLC_16295